Butanoate metabolism in Escherichia coli 2867750
Subsystem of AGORA2 Escherichia coli 2867750, a genome-scale metabolic model of Escherichia coli 2867750, version 2.01. It holds 9 reactions and 8 genes.

- (S)-3-hydroxybutanoyl-CoA(4-) ⇌ (R)-3-hydroxybutanoyl-CoA(4-) in the cytosol. (S)-3-Hydroxybutanoyl-coa[c] 3-epimerase (EC 5.1.2.3), encoded by (EC2867750_RS13675 or EC2867750_RS22340) or (EC2867750_RS22340 or EC2867750_RS13675).
- Acetoacetyl-CoA + Acetate ⇌ Acetoacetate + Acetyl-CoA in the cytosol. Acetyl-CoA:acetoacetyl-CoA transferase, reversible (EC 2.8.3.8), encoded by EC2867750_RS09940 and EC2867750_RS09940.
- (R)-3-hydroxybutyrate + NAD+ ⇌ Acetoacetate + H+ + NADH in the cytosol. (R)-3-Hydroxybutanoate:NAD+ oxidoreductase (EC 1.1.1.30), encoded by EC2867750_RS16090.
- Acetate + Butanoyl-CoA ⇌ Acetyl-CoA + Butyrate in the cytosol. Acetyl-CoA:butyrate-CoA transferase, reversible (EC 2.8.3.8), encoded by EC2867750_RS09940 and EC2867750_RS09940.
- FAD + glutaryl-CoA(5-) + H+ → crotonoyl-CoA(4-) + CO2 + FADH2 in the cytosol. glutaryl-CoA dehydrogenase (EC 1.3.8.6), no gene assigned.
- crotonoyl-CoA(4-) + H+ + NADH ⇌ Butanoyl-CoA + NAD+ in the cytosol. acyl-CoA dehydrogenase (butanoyl-CoA) (EC 1.3.8.1), encoded by EC2867750_RS01250.
- D-Malate + NAD+ → CO2 + NADH + Pyruvate in the cytosol. malate decarboxylating oxidoreductase (decarboxylating) (EC 1.1.1.83), encoded by EC2867750_RS10515 and EC2867750_RS10515.
- H2O + NAD+ + Succinic semialdehyde ⇌ 2 H+ + NADH + Succinate in the cytosol. succinate-semialdehyde dehydrogenase (NAD), reversible (EC 1.2.1.16, 1.2.1.24), encoded by EC2867750_RS08985.
- H2O + NADP+ + Succinic semialdehyde ⇌ 2 H+ + NADPH + Succinate in the cytosol. succinate-semialdehyde dehydrogenase (NADP), reversible (EC 1.2.1.16), encoded by EC2867750_RS15705.